One subsystem of SRR9220524.asm1 (Gibbons-Lab/2021_microbiome_course_data), a genome-scale metabolic model of an organism or community that the file does not name: 4 reactions and 5 genes.
The model file names no subsystems; reactions are grouped by the subsystem or pathway that their identifiers have in BiGG, VMH, KEGG or MetaCyc, so a group may be only a fragment of its pathway.

1. Aldehyde dehydrogenase  formaldehyde  NAD, EC 1.2.1.46
   Formaldehyde + H2O + NAD+ => Formate + 2 H+ + NADH  (cytosol)
   Genes: k141_18_19 or k141_35_32 or k141_9_12

2. Nitronate Monooxygenase
   Ethanolamine + Reduced FMN + O2 => Acetaldehyde + FMN C17H19N4O9P + Nitrite + 6 H+  (cytosol)

3. CMCBTFL
   Carboxymycobactin T (R=8 carbon, final carbon is carboxyl group) [cytosol] + Iron (Fe3+) [extracellular space] => Iron(III) chelated carboxymycobactin T (R=8 carbon, final carbon is carboxyl group) [cytosol]
   Genes: k141_10_157 and k141_43_191

4. CMCBTFU
   Iron(III) chelated carboxymycobactin T (R=8 carbon, final carbon is carboxyl group) => Carboxymycobactin T (R=8 carbon, final carbon is carboxyl group) + Iron (Fe3+) + H+  (cytosol)
   Genes: k141_10_157 and k141_43_191

Subsystem: Redox Metabolism